One subsystem of 290338.8 (emmamglass/ProbioticsAndWomensHealth), a genome-scale metabolic model of Citrobacter koseri ATCC BAA-895: 11 reactions and 12 genes.
The model file names no subsystems; reactions are grouped by the subsystem or pathway that their identifiers have in BiGG, VMH, KEGG or MetaCyc, so a group may be only a fragment of its pathway.
Identifiers like cko:CKO_03194 are KEGG genes, often of other species, which seem to stand in for this genome's matching genes.

1. 1-Deoxy-D-xylulose-5-phosphate isomeroreductase, EC 1.1.1.267
   2-C-methyl-D-erythritol4-phosphate + NADP <-> 1-deoxy-D-xylulose5-phosphate + NADPH + H+  (cytosol)
   Genes: cko:CKO_03194

2. Cdp-Me Kinase, EC 2.7.1.148
   4--cytidine5-diphospho-2-C-methyl-D-erythritol + ATP <-> 2-phospho-4--cytidine5-diphospho-2-C-methyl-D-erythritol + ADP + H+  (cytosol)
   Genes: dtx:ATSB10_19560 or cko:CKO_01272

3. 2-C-methyl-D-erythritol 2,4-cyclodiphosphate synthase, EC 4.6.1.12
   2-C-methyl-D-erythritol2-4-cyclodiphosphate + CMP -> 2-phospho-4--cytidine5-diphospho-2-C-methyl-D-erythritol  (cytosol)
   Genes: cko:CKO_04107

4. (E)-4-hydroxy-3-methylbut-2-en-1-yl-diphosphate:oxidized ferredoxin, EC 1.17.7.1
   2 H+ + 2-C-methyl-D-erythritol2-4-cyclodiphosphate + 2 Reducedferredoxin <-> H2O + 1-Hydroxy-2-methyl-2-butenyl 4-diphosphate + 2 Oxidizedferredoxin  (cytosol)
   Genes: cko:CKO_00270

5. (E)-4-hydroxy-3-methylbut-2-en-1-yl diphosphate reductase, EC 1.17.1.2
   1-Hydroxy-2-methyl-2-butenyl 4-diphosphate + NADH + H+ -> H2O + NAD + DMAPP  (cytosol)
   Genes: sth:STH1670 or cko:CKO_03363

6. Isopentenylpyrophosphate Isomerase, EC 5.3.3.2
   Isopentenyldiphosphate <-> DMAPP  (cytosol)
   Genes: fmr:Fuma_04616 or cko:CKO_04250

7. (2E,6E)-farnesyl diphosphate synthetase, EC 2.5.1.1
   Isopentenyldiphosphate + DMAPP -> PPi + H+ + Geranyldiphosphate  (cytosol)
   Genes: cko:CKO_02740

8. (2E,6E)-farnesyl diphosphate synthase, EC 2.5.1.10
   Geranyldiphosphate + Isopentenyldiphosphate -> PPi + H+ + Farnesyldiphosphate  (cytosol)
   Genes: cko:CKO_02740

9. (2E,6E)-Farnesyl-Diphosphate:Isopentenyl-Diphosphate Farnesyltranstransferase (Adding 5 Isopentenyl Units), EC 2.5.1.90
   Farnesyldiphosphate + 5 Isopentenyldiphosphate -> 5 PPi + 5 H+ + Farnesylfarnesylgeraniol  (cytosol)
   Genes: cko:CKO_04590

10. (E)-4-hydroxy-3-methylbut-2-en-1-yl diphosphate reductase, EC 1.17.1.2
   NADPH + H+ + 1-Hydroxy-2-methyl-2-butenyl 4-diphosphate -> H2O + NADP + Isopentenyldiphosphate  (cytosol)
   Genes: sth:STH1670 or cko:CKO_03363

11. Di-Trans,Poly-Cis-Decaprenyl-Diphosphate:Isopentenyl-Diphosphate, EC 2.5.1.31
   7 Isopentenyldiphosphate + trans,trans,cis-Geranylgeranyl diphosphate -> 7 PPi + 7 H+ + Bactoprenyl diphosphate  (cytosol)
   Genes: caf:AL524_21595

Subsystem: Terpenoid backbone biosynthesis